One subsystem of AGORA2 Helicobacter pylori Hp P 1b, a genome-scale metabolic model of Helicobacter pylori Hp P 1b, version 2.01: 3 reactions and 3 genes.
Reactions are grouped by the subsystem they have in other AGORA2 strains.

1. CMP-N-acetylneuraminate:alpha-N-acetylneuraminyl-2,3-beta-D-galactoside alpha-2,8-N-acetylneuraminyltransferase
   CMP-N-acetyl-beta-neuraminate(2-) + alpha-N-acetylneuraminosyl-(2->3)-beta-D-galactosyl-(1->4)-beta-D-glucosylceramide(1-) <-> CMP + GD3 + H+  (cytoplasm)
   Genes: AYS57_RS05970

2. CMP-N-acetylneuraminate:alpha-N-acetylneuraminyl-2,3-beta-D-galactoside alpha-2,8-N-acetylneuraminyltransferase
   alpha-N-Acetylneuraminyl-2,3-beta-D-galactosyl-R + CMP-N-acetyl-beta-neuraminate(2-) <-> alpha-N-Acetylneuraminyl-2,8-alpha-N-acetylneuraminyl-2,3-beta-D- galactosyl-R + CMP + H+  (cytoplasm)
   Genes: AYS57_RS05970

3. UDP-alpha-D-galactose:D-galactosyl-(1->4)-beta-D-glucosyl-R 3-beta-galactosyltransferase
   D-Galactosyl-1,4-beta-D-glucosyl-R + UDP-D-galactose(2-) <-> D-Galactosyl-1,3-beta-D-galactosyl-1,4-beta-D-glucosyl-R + H+ + UDP  (cytoplasm)
   Genes: WP_001142287.1 or AYS57_RS05655

Genes: AYS57_RS05970, WP_001142287.1, AYS57_RS05655

Subsystem: N-glycan degradation